Nitrotoluene degradation in Mycobacterium kubicae
Subsystem of 120959.22 (emmamglass/ProbioticsAndWomensHealth), a genome-scale metabolic model of Mycobacterium kubicae. It holds 4 reactions and 4 genes.
The model file names no subsystems; reactions are grouped by the subsystem or pathway that their identifiers have in BiGG, VMH, KEGG or MetaCyc, so a group may be only a fragment of its pathway.
The model names genes by KEGG entries, such as amed:B224_1846. These are probably homologs, not this organism's own genes.

1. rxn07804, EC 1.-.-.-
   Trinitrotoluene + 2 NADPH + 2 H+ <-> 4-Hydroxylamino-2,6-dinitrotoluene + H2O + 2 NADP  (cytosol)
   Genes: amed:B224_1846 or pmeg:FNZ07_14645 or care:LT85_0244

2. rxn07807, EC 1.-.-.-
   2 NADH + 2 H+ + Trinitrotoluene <-> H2O + 2 NAD + 4-Hydroxylamino-2,6-dinitrotoluene  (cytosol)
   Genes: amed:B224_1846 or pmeg:FNZ07_14645 or care:LT85_0244

3. rxn07832, EC 1.-.-.-
   2 NADH + 2 H+ + Trinitrotoluene <-> 2-Hydroxylamino-4,6-dinitrotoluene + H2O + 2 NAD  (cytosol)
   Genes: amed:B224_1846 or pmeg:FNZ07_14645 or care:LT85_0244

4. acetyl-CoA:2,4-diamino-6-nitrotoluene N-acetyltransferase, EC 2.3.1.5
   2,4-Diamino-6-nitrotoluene + Acetyl-CoA -> 4-Acetamido-2-amino-6-nitrotoluene + CoA  (cytosol)
   Genes: mcx:BN42_90063